One subsystem of ecoli_k12 (kshitijtandon/fisabio-gapseq-workshop), a genome-scale metabolic model of an organism or community that the file does not name: 3 reactions and 5 genes.

1. dTTP:alpha-D-glucose-1-phosphate thymidylyltransferase, EC 2.7.7.24
   Glucose-1-phosphate + TTP <=> PPi + dTDPglucose  (cytosol)
   Genes: NP_416543.1 or NP_418236.1
   KEGG R02328; MetaNetX MNXR99846

2. dTDPglucose 4,6-hydro-lyase, EC 4.2.1.46
   dTDPglucose => H2O + dTDP-4-oxo-6-deoxy-D-glucose  (cytosol)
   Genes: NP_416545.1 or YP_026255.1
   KEGG R06513; MetaNetX MNXR104761

3. dTDP-4-dehydro-6-deoxy-D-glucose 3,5-epimerase, EC 5.1.3.13
   dTDP-4-oxo-6-deoxy-D-glucose <=> dTDP-4-oxo-L-rhamnose  (cytosol)
   Genes: NP_416542.1
   KEGG R06514; MetaNetX MNXR104759

Genes: NP_416543.1, NP_418236.1, NP_416545.1, YP_026255.1, NP_416542.1

Subsystem: dTDP-L-daunosamine biosynthesis